Reactions with no subsystem in Finegoldia magna SY403409CC001050417
Subsystem of AGORA2 Finegoldia magna SY403409CC001050417, a genome-scale metabolic model of Finegoldia magna SY403409CC001050417, version 2.01. It holds 4 reactions and 1 gene.

1. ATP synthase (four protons for one ATP) (ATPS4), EC 3.6.3.14
   ADP [cytosol] + 4 H+ [extracellular space] + phosphate [cytosol] → ATP [cytosol] + H2O [cytosol] + 3 H+ [cytosol]

2. cytochrome-c oxidase (2 protons) (CYO1b), EC 1.9.3.1
   2 Ferrocytochrome C + 2 H+ + 0.5 O2 → 2 Ferricytochrome c + H2O  (cytosol)
   Genes: HMPREF9489_RS09925

3. cytochrome-c oxidase (H+/e- = 2) (CYOO3), EC 1.9.3.1
   2 Ferrocytochrome C [cytosol] + 6 H+ [cytosol] + 0.5 O2 [cytosol] → 2 Ferricytochrome c [cytosol] + H2O [cytosol] + 4 H+ [extracellular space]
   Genes: unknown genes and HMPREF9489_RS09925 and unknown gene

4. bio1
   0.0030965 10-Formyltetrahydrofolate + 0.0030965 2-Demethylmenaquinone 8 + 0.0030965 5-Methyltetrahydrofolate + 0.0030965 acyl carrier protein + 0.025011 Peptidoglycan polymer (n subunits) + 0.0030965 Adenosylcobalamin + 0.42793 L-alanine + 0.0030965 S-Adenosyl-L-methionine + 0.2467 L-arginine + 0.20083 L-asparagine + 0.20083 L-aspartate + 40.1102 ATP + 0.0030965 calcium(2+) + 0.0030965 Chloride + 0.010648 cardiolipin (tetraoctadecanoyl, n-C18:0) + 0.010648 cardiolipin (14-methyl-hexadecanoyl, anteiso-C17) + 0.010648 cardiolipin (15-methyl-hexadecanoyl, iso-C17) + 0.0030965 CoA + 0.0030965 Co2+ + 0.084104 CTP + 0.0030965 Cu2+ + 0.076147 L-cysteine + 0.021792 dATP + 0.010255 dCTP + 0.010255 dGTP + DNA replication + 0.021792 dTTP + 0.0030965 FAD + 0.0030965 Fe2+ + 0.0030965 Fe3+ + 0.21909 L-glutamine + 0.21909 L-glutamate + 0.50987 Glycine + 0.001806 glycerol teichoic acid (n=45), linked, unsubstituted + 0.001806 glycerol teichoic acid (n=45), linked, D-ala substituted + 0.001806 glycerol teichoic acid (n=45), linked, glucose substituted + 0.0030965 Reduced glutathione + 0.13541 GTP + 35.5403 H2O + 0.079264 L-histidine + 0.2418 L-isoleucine + 0.0030965 potassium + 0.37539 L-leucine + 0.28544 L-lysine + 0.1278 L-methionine + 0.0030965 magnesium + 0.0030965 Mn2+ + 0.0030965 Menaquinone 8 + 0.0030965 NAD+ + 0.0030965 NADP+ + 0.010648 phosphatidylethanolamine (dioctadecanoyl, n-C18:0) + 0.010648 Phosphatidylethanolamine (14-methyl-hexadecanoyl, anteiso-C17) + 0.010648 Phosphatidylethanolamine (15-methyl-hexadecanoyl, iso-C17) + 0.010648 Phosphatidylglycerol (dioctadecanoyl, n-C18:0) + 0.010648 Phosphatidylglycerol (14-methyl-hexadecanoyl, anteiso-C17) + 0.010648 Phosphatidylglycerol (15-methyl-hexadecanoyl, iso-C17) + 0.15452 L-phenylalanine + 0.0030965 Protoheme + 0.18435 L-proline + Protein biosynthesis + 0.0030965 Putrescine + 0.0030965 Pyridoxal 5-phosphate + 0.0030965 Ubiquinone-8 + 0.0030965 Riboflavin + RNA transcription + 0.17946 L-serine + 0.0030965 Siroheme + 0.0030965 sulfate + 0.0030965 Spermidine + 0.001885 minor teichoic acid (acetylgalactosamine glucose phosphate, n=30) + 0.0030965 5,6,7,8-Tetrahydrofolate + 0.0030965 Thiamine diphosphate + 0.21107 L-threonine + 0.047202 L-tryptophan + 0.12068 L-tyrosine + 0.025011 Undecaprenyl diphosphate + 0.090832 UTP + 0.35223 L-valine + 0.0030965 Zinc → 0.025011 Peptidoglycan polymer (n-1 subunits) + 40 ADP + 0.0030965 apoprotein + Produced biomass + 0.0030965 Cobinamide + 0.0030965 5,6-Dimethylbenzimidazole + 40 H+ + 39.9969 phosphate + 0.48461 Diphosphate  (cytosol)